A KEGG organism pathway
Organism: Yersinia pseudotuberculosis 1 (Prokaryotes > Bacteria > Enterobacteria > Yersinia)
Projected from a reference pathway through KEGG orthologs, so not all of it need apply to this organism.

## Reaction sequence 1
(1) Acetyl-CoA + Oxaloacetate <=> Citrate. Citrate + CoA <=> Acetyl-CoA + H2O + Oxaloacetate (R00351, EC 2.3.3.1). Catalysed by citrate synthase: gltA (BZ23_728).
(2) Citrate <=> Isocitrate. Citrate <=> cis-Aconitate + H2O (R01325, EC 4.2.1.3). Catalysed by aconitate hydratase: acnA (BZ23_1708); aconitate hydratase 2 / 2-methylisocitrate dehydratase: acnB (BZ23_193). Then: Isocitrate <=> cis-Aconitate + H2O (R01900, EC 4.2.1.3). Catalysed by aconitate hydratase: acnA; aconitate hydratase 2 / 2-methylisocitrate dehydratase: acnB. Alternatively: Citrate <=> Isocitrate (R01324, EC 4.2.1.3). Catalysed by aconitate hydratase: acnA; aconitate hydratase 2 / 2-methylisocitrate dehydratase: acnB.
(3) Isocitrate => 2-Oxoglutarate. Isocitrate + NADP+ <=> Oxalosuccinate + NADPH + H+ (R01899, EC 1.1.1.42). Catalysed by isocitrate dehydrogenase: icd (BZ23_2005). Then: Oxalosuccinate <=> 2-Oxoglutarate + CO2 (R00268, EC 1.1.1.42). Catalysed by isocitrate dehydrogenase: icd. Alternatively: Isocitrate + NADP+ <=> 2-Oxoglutarate + CO2 + NADPH + H+ (R00267, EC 1.1.1.42). Catalysed by isocitrate dehydrogenase: icd.
(4) 2-Oxoglutarate + Enzyme N6-(lipoyl)lysine => [Dihydrolipoyllysine-residue succinyltransferase] S-succinyldihydrolipoyllysine. 2-Oxoglutarate + Thiamin diphosphate <=> 3-Carboxy-1-hydroxypropyl-ThPP + CO2 (R00621, EC 1.2.4.2). Catalysed by 2-oxoglutarate dehydrogenase E1 component: sucA (BZ23_733). Then: 3-Carboxy-1-hydroxypropyl-ThPP + Enzyme N6-(lipoyl)lysine <=> [Dihydrolipoyllysine-residue succinyltransferase] S-succinyldihydrolipoyllysine + Thiamin diphosphate (R03316, EC 1.2.4.2). Catalysed by 2-oxoglutarate dehydrogenase E1 component: sucA. Alternatively: 2-Oxoglutarate + Enzyme N6-(lipoyl)lysine <=> [Dihydrolipoyllysine-residue succinyltransferase] S-succinyldihydrolipoyllysine + CO2 (R01700, EC 1.2.4.2). Catalysed by 2-oxoglutarate dehydrogenase E1 component: sucA.
(5) [Dihydrolipoyllysine-residue succinyltransferase] S-succinyldihydrolipoyllysine <=> Succinyl-CoA + Enzyme N6-(dihydrolipoyl)lysine. Succinyl-CoA + Enzyme N6-(dihydrolipoyl)lysine <=> CoA + [Dihydrolipoyllysine-residue succinyltransferase] S-succinyldihydrolipoyllysine (R02570, EC 2.3.1.61). Catalysed by 2-oxoglutarate dehydrogenase E2 component (dihydrolipoamide succinyltransferase): sucB (BZ23_734).
(6) Enzyme N6-(dihydrolipoyl)lysine <=> Enzyme N6-(lipoyl)lysine. Enzyme N6-(dihydrolipoyl)lysine + NAD+ <=> Enzyme N6-(lipoyl)lysine + NADH + H+ (R07618, EC 1.8.1.4). Catalysed by dihydrolipoyl dehydrogenase: lpdA (BZ23_192), BZ23_3736.
(7) Succinyl-CoA <=> Succinate. ATP + Succinate + CoA <=> ADP + Orthophosphate + Succinyl-CoA (R00405, EC 6.2.1.5). Catalysed by succinyl-CoA synthetase alpha subunit: sucD (BZ23_736); succinyl-CoA synthetase beta subunit: sucC (BZ23_735).
(8) Succinate <=> Fumarate. Quinone + Succinate <=> Hydroquinone + Fumarate (R02164, EC 1.3.5.1). Catalysed by succinate dehydrogenase flavoprotein subunit: sdhA (BZ23_731); succinate dehydrogenase iron-sulfur subunit: sdhB (BZ23_732); succinate dehydrogenase cytochrome b subunit: sdhC (BZ23_729); succinate dehydrogenase membrane anchor subunit: sdhD (BZ23_730); succinate dehydrogenase flavoprotein subunit: frdA (BZ23_4053); succinate dehydrogenase iron-sulfur subunit: frdB (BZ23_4052); succinate dehydrogenase subunit C: frdC (BZ23_4051); succinate dehydrogenase subunit D: frdD (BZ23_4050).
(9) Fumarate <=> (S)-Malate. (S)-Malate <=> Fumarate + H2O (R01082, EC 4.2.1.2). Catalysed by fumarate hydratase, class I: fumA (BZ23_271); fumarate hydratase, class II: fumC (BZ23_1753).
(10) (S)-Malate <=> Oxaloacetate. (S)-Malate + NAD+ <=> Oxaloacetate + NADH + H+ (R00342, EC 1.1.1.37). Catalysed by malate dehydrogenase: mdh (BZ23_4104).

## Reaction sequence 2
(1) Pyruvate + Thiamin diphosphate => 2-(alpha-Hydroxyethyl)thiamine diphosphate. Pyruvate + Thiamin diphosphate <=> 2-(alpha-Hydroxyethyl)thiamine diphosphate + CO2 (R00014, EC 1.2.4.1). Catalysed by pyruvate dehydrogenase E1 component: aceE (BZ23_190).
(2) 2-(alpha-Hydroxyethyl)thiamine diphosphate + Enzyme N6-(lipoyl)lysine <=> [Dihydrolipoyllysine-residue acetyltransferase] S-acetyldihydrolipoyllysine + Thiamin diphosphate (R03270, EC 1.2.4.1). Catalysed by pyruvate dehydrogenase E1 component: aceE.
(3) [Dihydrolipoyllysine-residue acetyltransferase] S-acetyldihydrolipoyllysine <=> Acetyl-CoA + Enzyme N6-(dihydrolipoyl)lysine. Acetyl-CoA + Enzyme N6-(dihydrolipoyl)lysine <=> CoA + [Dihydrolipoyllysine-residue acetyltransferase] S-acetyldihydrolipoyllysine (R02569, EC 2.3.1.12). Catalysed by pyruvate dehydrogenase E2 component (dihydrolipoyllysine-residue acetyltransferase): aceF (BZ23_191).
Alternative to steps 1-3: Pyruvate => Acetyl-CoA. Pyruvate + CoA + NAD+ <=> Acetyl-CoA + CO2 + NADH + H+ (R00209, EC 1.2.1.104). Catalysed by pyruvate dehydrogenase E1 component: aceE; dihydrolipoyl dehydrogenase: lpdA, BZ23_3736; pyruvate dehydrogenase E2 component (dihydrolipoyllysine-residue acetyltransferase): aceF. Alternatively: 2 Reduced ferredoxin + Acetyl-CoA + CO2 + 2 H+ <=> 2 Oxidized ferredoxin + Pyruvate + CoA (R01196, EC 1.2.7.1). Catalysed by pyruvate-ferredoxin/flavodoxin oxidoreductase: nifJ (BZ23_1820). Alternatively: Pyruvate + CoA + Oxidized flavodoxin <=> Acetyl-CoA + CO2 + Reduced flavodoxin (R10866, EC 1.2.8.1). Catalysed by pyruvate-ferredoxin/flavodoxin oxidoreductase: nifJ.
(4) Enzyme N6-(dihydrolipoyl)lysine <=> Enzyme N6-(lipoyl)lysine. Reaction R07618 (lpdA, BZ23_3736), as in step 6 of reaction sequence 1.

## Further reactions
Oxaloacetate => Phosphoenolpyruvate. ATP + Oxaloacetate <=> ADP + Phosphoenolpyruvate + CO2 (R00341, EC 4.1.1.49). Catalysed by phosphoenolpyruvate carboxykinase (ATP): pckA (BZ23_3383).

## Compounds on the reference map, across all species
Pyruvate; Acetyl-CoA; 2-Oxoglutarate; Oxaloacetate; Succinate; Thiamin diphosphate; Phosphoenolpyruvate; Succinyl-CoA; Fumarate; (S)-Malate; Citrate; Isocitrate; cis-Aconitate; 2-(alpha-Hydroxyethyl)thiamine diphosphate; Oxalosuccinate; 3-Carboxy-1-hydroxypropyl-ThPP; Enzyme N6-(lipoyl)lysine; Enzyme N6-(dihydrolipoyl)lysine; [Dihydrolipoyllysine-residue succinyltransferase] S-succinyldihydrolipoyllysine; [Dihydrolipoyllysine-residue acetyltransferase] S-acetyldihydrolipoyllysine

Name of this pathway: Citrate cycle (TCA cycle) - Yersinia pseudotuberculosis 1
KEGG pathway ypc00020
Class: Metabolism > Carbohydrate metabolism

The citrate cycle (TCA cycle, Krebs cycle) is an important aerobic pathway for the final steps of the oxidation of carbohydrates and fatty acids. The cycle starts with acetyl-CoA, the activated form of acetate, derived from glycolysis and pyruvate oxidation for carbohydrates and from beta oxidation of fatty acids. The two-carbon acetyl group in acetyl-CoA is transferred to the four-carbon compound of oxaloacetate to form the six-carbon compound of citrate. In a series of reactions two carbons in citrate are oxidized to CO2 and the reaction pathway supplies NADH for use in the oxidative phosphorylation and other metabolic processes. The pathway also supplies important precursor metabolites including 2-oxoglutarate. At the end of the cycle the remaining four-carbon part is transformed back to oxaloacetate. According to the genome sequence data, many organisms seem to lack genes for the full cycle, but contain genes for specific segments.

## Modules complete in this genome
Citrate cycle, first carbon oxidation, oxaloacetate => 2-oxoglutarate (M00010)
Citrate cycle, second carbon oxidation, 2-oxoglutarate => oxaloacetate (M00011)
Gluconeogenesis, oxaloacetate => fructose-6P (M00003)
Citrate cycle (TCA cycle, Krebs cycle) (M00009)
Pyruvate oxidation, pyruvate => acetyl-CoA (M00307)

## Related pathways
Glycolysis / Gluconeogenesis; Ascorbate and aldarate metabolism; Fatty acid biosynthesis; Fatty acid degradation; Oxidative phosphorylation; Arginine biosynthesis; Alanine, aspartate and glutamate metabolism; Valine, leucine and isoleucine degradation; Tyrosine metabolism; D-Amino acid metabolism; Glyoxylate and dicarboxylate metabolism
